Fatty acid metabolism - Kosakonia sp. CCTCC M2018092
KEGG pathway kot01212
Organism: Kosakonia sp. CCTCC M2018092 (Prokaryotes > Bacteria > Enterobacteria > Kosakonia)
Derived from the reference map by orthology, which does not show that the pathway is active here.
Class: Pathway map

[Fatty acid biosynthesis, elongation (module M00083, complete in this genome)]
1) Acetyl-[acyl-carrier protein] + Malonyl-[acyl-carrier protein] => Acetoacetyl-[acp]. Acetyl-[acyl-carrier protein] + Malonyl-[acyl-carrier protein] <=> Acetoacetyl-[acp] + CO2 + Acyl-carrier protein (R04355, EC 2.3.1.179, 2.3.1.41). Catalysed by 3-oxoacyl-[acyl-carrier-protein] synthase I: EH164_06955; 3-oxoacyl-[acyl-carrier-protein] synthase II: EH164_13775, fabF (EH164_18025), EH164_21605.
2) Acetoacetyl-[acp] => (3R)-3-Hydroxybutanoyl-[acyl-carrier protein]. (3R)-3-Hydroxybutanoyl-[acyl-carrier protein] + NADP+ <=> Acetoacetyl-[acp] + NADPH + H+ (R04533, EC 1.1.1.100). Catalysed by 3-oxoacyl-[acyl-carrier protein] reductase: EH164_08775, fabG (EH164_13785), EH164_14285, EH164_16310, EH164_21595.
3) (3R)-3-Hydroxybutanoyl-[acyl-carrier protein] => But-2-enoyl-[acyl-carrier protein]. (3R)-3-Hydroxybutanoyl-[acyl-carrier protein] <=> But-2-enoyl-[acyl-carrier protein] + H2O (R04428, EC 4.2.1.59). Catalysed by 3-hydroxyacyl-[acyl-carrier protein] dehydratase / trans-2-decenoyl-[acyl-carrier protein] isomerase: EH164_14430; 3-hydroxyacyl-[acyl-carrier-protein] dehydratase: EH164_18160.
4) But-2-enoyl-[acyl-carrier protein] => Butyryl-[acp]. Butyryl-[acp] + NAD+ <=> But-2-enoyl-[acyl-carrier protein] + NADH + H+ (R04429, EC 1.3.1.9). Catalysed by enoyl-[acyl-carrier protein] reductase I: fabI (EH164_10845). Alternatively: Butyryl-[acp] + NADP+ <=> But-2-enoyl-[acyl-carrier protein] + NADPH + H+ (R04430, EC 1.3.1.10). Catalysed by enoyl-[acyl-carrier protein] reductase I: fabI.
5) Butyryl-[acp] + Malonyl-[acyl-carrier protein] => 3-Oxohexanoyl-[acp]. Butyryl-[acp] + Malonyl-[acyl-carrier protein] <=> 3-Oxohexanoyl-[acp] + CO2 + Acyl-carrier protein (R04952, EC 2.3.1.179, 2.3.1.41). Catalysed by 3-oxoacyl-[acyl-carrier-protein] synthase I: EH164_06955; 3-oxoacyl-[acyl-carrier-protein] synthase II: EH164_13775, fabF, EH164_21605.
6) 3-Oxohexanoyl-[acp] => (3R)-3-Hydroxyhexanoyl-[acyl-carrier protein]. (3R)-3-Hydroxyhexanoyl-[acyl-carrier protein] + NADP+ <=> 3-Oxohexanoyl-[acp] + NADPH + H+ (R04953, EC 1.1.1.100). Catalysed by 3-oxoacyl-[acyl-carrier protein] reductase: EH164_08775, fabG, EH164_14285, EH164_16310, EH164_21595.
7) (3R)-3-Hydroxyhexanoyl-[acyl-carrier protein] => trans-Hex-2-enoyl-[acp]. (3R)-3-Hydroxyhexanoyl-[acyl-carrier protein] <=> trans-Hex-2-enoyl-[acp] + H2O (R04954, EC 4.2.1.59). Catalysed by 3-hydroxyacyl-[acyl-carrier protein] dehydratase / trans-2-decenoyl-[acyl-carrier protein] isomerase: EH164_14430; 3-hydroxyacyl-[acyl-carrier-protein] dehydratase: EH164_18160.
8) trans-Hex-2-enoyl-[acp] => Hexanoyl-[acp]. Hexanoyl-[acp] + NAD+ <=> trans-Hex-2-enoyl-[acp] + NADH + H+ (R04955, EC 1.3.1.9). Catalysed by enoyl-[acyl-carrier protein] reductase I: fabI. Alternatively: Hexanoyl-[acp] + NADP+ <=> trans-Hex-2-enoyl-[acp] + NADPH + H+ (R04956, EC 1.3.1.10). Catalysed by enoyl-[acyl-carrier protein] reductase I: fabI.
9) Hexanoyl-[acp] + Malonyl-[acyl-carrier protein] => 3-Oxooctanoyl-[acp]. Hexanoyl-[acp] + Malonyl-[acyl-carrier protein] <=> 3-Oxooctanoyl-[acp] + CO2 + Acyl-carrier protein (R04957, EC 2.3.1.179, 2.3.1.41). Catalysed by 3-oxoacyl-[acyl-carrier-protein] synthase I: EH164_06955; 3-oxoacyl-[acyl-carrier-protein] synthase II: EH164_13775, fabF, EH164_21605.
10) 3-Oxooctanoyl-[acp] => (3R)-3-Hydroxyoctanoyl-[acyl-carrier protein]. (3R)-3-Hydroxyoctanoyl-[acyl-carrier protein] + NADP+ <=> 3-Oxooctanoyl-[acp] + NADPH + H+ (R04536, EC 1.1.1.100). Catalysed by 3-oxoacyl-[acyl-carrier protein] reductase: EH164_08775, fabG, EH164_14285, EH164_16310, EH164_21595.
11) (3R)-3-Hydroxyoctanoyl-[acyl-carrier protein] => trans-Oct-2-enoyl-[acp]. (3R)-3-Hydroxyoctanoyl-[acyl-carrier protein] <=> trans-Oct-2-enoyl-[acp] + H2O (R04537, EC 4.2.1.59). Catalysed by 3-hydroxyacyl-[acyl-carrier protein] dehydratase / trans-2-decenoyl-[acyl-carrier protein] isomerase: EH164_14430; 3-hydroxyacyl-[acyl-carrier-protein] dehydratase: EH164_18160.
12) trans-Oct-2-enoyl-[acp] => Octanoyl-[acp]. Octanoyl-[acp] + NAD+ <=> trans-Oct-2-enoyl-[acp] + NADH + H+ (R04958, EC 1.3.1.9). Catalysed by enoyl-[acyl-carrier protein] reductase I: fabI. Alternatively: Octanoyl-[acp] + NADP+ <=> trans-Oct-2-enoyl-[acp] + NADPH + H+ (R04959, EC 1.3.1.10). Catalysed by enoyl-[acyl-carrier protein] reductase I: fabI.
13) Octanoyl-[acp] + Malonyl-[acyl-carrier protein] => 3-Oxodecanoyl-[acp]. Octanoyl-[acp] + Malonyl-[acyl-carrier protein] <=> 3-Oxodecanoyl-[acp] + CO2 + Acyl-carrier protein (R04960, EC 2.3.1.179, 2.3.1.41). Catalysed by 3-oxoacyl-[acyl-carrier-protein] synthase I: EH164_06955; 3-oxoacyl-[acyl-carrier-protein] synthase II: EH164_13775, fabF, EH164_21605.
14) 3-Oxodecanoyl-[acp] => (3R)-3-Hydroxydecanoyl-[acyl-carrier protein]. (3R)-3-Hydroxydecanoyl-[acyl-carrier protein] + NADP+ <=> 3-Oxodecanoyl-[acp] + NADPH (R04534, EC 1.1.1.100). Catalysed by 3-oxoacyl-[acyl-carrier protein] reductase: EH164_08775, fabG, EH164_14285, EH164_16310, EH164_21595.
15) (3R)-3-Hydroxydecanoyl-[acyl-carrier protein] => trans-Dec-2-enoyl-[acp]. (3R)-3-Hydroxydecanoyl-[acyl-carrier protein] <=> trans-Dec-2-enoyl-[acp] + H2O (R04535, EC 4.2.1.59). Catalysed by 3-hydroxyacyl-[acyl-carrier protein] dehydratase / trans-2-decenoyl-[acyl-carrier protein] isomerase: EH164_14430; 3-hydroxyacyl-[acyl-carrier-protein] dehydratase: EH164_18160.
16) trans-Dec-2-enoyl-[acp] => Decanoyl-[acp]. Decanoyl-[acp] + NAD+ <=> trans-Dec-2-enoyl-[acp] + NADH + H+ (R04961, EC 1.3.1.9). Catalysed by enoyl-[acyl-carrier protein] reductase I: fabI. Alternatively: Decanoyl-[acp] + NADP+ <=> trans-Dec-2-enoyl-[acp] + NADPH + H+ (R04962, EC 1.3.1.10). Catalysed by enoyl-[acyl-carrier protein] reductase I: fabI.
17) Decanoyl-[acp] + Malonyl-[acyl-carrier protein] => 3-Oxododecanoyl-[acp]. Decanoyl-[acp] + Malonyl-[acyl-carrier protein] <=> 3-Oxododecanoyl-[acp] + CO2 + Acyl-carrier protein (R04963, EC 2.3.1.179, 2.3.1.41). Catalysed by 3-oxoacyl-[acyl-carrier-protein] synthase I: EH164_06955; 3-oxoacyl-[acyl-carrier-protein] synthase II: EH164_13775, fabF, EH164_21605.
18) 3-Oxododecanoyl-[acp] => (3R)-3-Hydroxydodecanoyl-[acyl-carrier protein]. (3R)-3-Hydroxydodecanoyl-[acyl-carrier protein] + NADP+ <=> 3-Oxododecanoyl-[acp] + NADPH + H+ (R04964, EC 1.1.1.100). Catalysed by 3-oxoacyl-[acyl-carrier protein] reductase: EH164_08775, fabG, EH164_14285, EH164_16310, EH164_21595.
19) (3R)-3-Hydroxydodecanoyl-[acyl-carrier protein] => trans-Dodec-2-enoyl-[acp]. (3R)-3-Hydroxydodecanoyl-[acyl-carrier protein] <=> trans-Dodec-2-enoyl-[acp] + H2O (R04965, EC 4.2.1.59). Catalysed by 3-hydroxyacyl-[acyl-carrier protein] dehydratase / trans-2-decenoyl-[acyl-carrier protein] isomerase: EH164_14430; 3-hydroxyacyl-[acyl-carrier-protein] dehydratase: EH164_18160.
20) trans-Dodec-2-enoyl-[acp] => Dodecanoyl-[acyl-carrier protein]. Dodecanoyl-[acyl-carrier protein] + NAD+ <=> trans-Dodec-2-enoyl-[acp] + NADH + H+ (R04724, EC 1.3.1.9). Catalysed by enoyl-[acyl-carrier protein] reductase I: fabI. Alternatively: Dodecanoyl-[acyl-carrier protein] + NADP+ <=> trans-Dodec-2-enoyl-[acp] + NADPH + H+ (R04725, EC 1.3.1.10). Catalysed by enoyl-[acyl-carrier protein] reductase I: fabI.
21) Dodecanoyl-[acyl-carrier protein] + Malonyl-[acyl-carrier protein] => 3-Oxotetradecanoyl-[acp]. Dodecanoyl-[acyl-carrier protein] + Malonyl-[acyl-carrier protein] <=> 3-Oxotetradecanoyl-[acp] + CO2 + Acyl-carrier protein (R04726, EC 2.3.1.179, 2.3.1.41). Catalysed by 3-oxoacyl-[acyl-carrier-protein] synthase I: EH164_06955; 3-oxoacyl-[acyl-carrier-protein] synthase II: EH164_13775, fabF, EH164_21605.
22) 3-Oxotetradecanoyl-[acp] => (3R)-3-Hydroxytetradecanoyl-[acyl-carrier protein]. (3R)-3-Hydroxytetradecanoyl-[acyl-carrier protein] + NADP+ <=> 3-Oxotetradecanoyl-[acp] + NADPH + H+ (R04566, EC 1.1.1.100). Catalysed by 3-oxoacyl-[acyl-carrier protein] reductase: EH164_08775, fabG, EH164_14285, EH164_16310, EH164_21595.
23) (3R)-3-Hydroxytetradecanoyl-[acyl-carrier protein] => trans-Tetradec-2-enoyl-[acp]. (3R)-3-Hydroxytetradecanoyl-[acyl-carrier protein] <=> trans-Tetradec-2-enoyl-[acp] + H2O (R04568, EC 4.2.1.59). Catalysed by 3-hydroxyacyl-[acyl-carrier protein] dehydratase / trans-2-decenoyl-[acyl-carrier protein] isomerase: EH164_14430; 3-hydroxyacyl-[acyl-carrier-protein] dehydratase: EH164_18160.
24) trans-Tetradec-2-enoyl-[acp] => Tetradecanoyl-[acp]. Tetradecanoyl-[acp] + NAD+ <=> trans-Tetradec-2-enoyl-[acp] + NADH + H+ (R04966, EC 1.3.1.9). Catalysed by enoyl-[acyl-carrier protein] reductase I: fabI. Alternatively: Tetradecanoyl-[acp] + NADP+ <=> trans-Tetradec-2-enoyl-[acp] + NADPH + H+ (R04967, EC 1.3.1.10). Catalysed by enoyl-[acyl-carrier protein] reductase I: fabI.
25) Tetradecanoyl-[acp] + Malonyl-[acyl-carrier protein] => 3-Oxohexadecanoyl-[acp]. Tetradecanoyl-[acp] + Malonyl-[acyl-carrier protein] <=> 3-Oxohexadecanoyl-[acp] + CO2 + Acyl-carrier protein (R04968, EC 2.3.1.179, 2.3.1.41). Catalysed by 3-oxoacyl-[acyl-carrier-protein] synthase I: EH164_06955; 3-oxoacyl-[acyl-carrier-protein] synthase II: EH164_13775, fabF, EH164_21605.
26) 3-Oxohexadecanoyl-[acp] => (3R)-3-Hydroxypalmitoyl-[acyl-carrier protein]. (3R)-3-Hydroxypalmitoyl-[acyl-carrier protein] + NADP+ <=> 3-Oxohexadecanoyl-[acp] + NADPH + H+ (R04543, EC 1.1.1.100). Catalysed by 3-oxoacyl-[acyl-carrier protein] reductase: EH164_08775, fabG, EH164_14285, EH164_16310, EH164_21595.
27) (3R)-3-Hydroxypalmitoyl-[acyl-carrier protein] => trans-Hexadec-2-enoyl-[acp]. (3R)-3-Hydroxypalmitoyl-[acyl-carrier protein] <=> trans-Hexadec-2-enoyl-[acp] + H2O (R04544, EC 4.2.1.59). Catalysed by 3-hydroxyacyl-[acyl-carrier protein] dehydratase / trans-2-decenoyl-[acyl-carrier protein] isomerase: EH164_14430; 3-hydroxyacyl-[acyl-carrier-protein] dehydratase: EH164_18160.
28) trans-Hexadec-2-enoyl-[acp] => Hexadecanoyl-[acp]. Hexadecanoyl-[acp] + NAD+ <=> trans-Hexadec-2-enoyl-[acp] + NADH + H+ (R04969, EC 1.3.1.9). Catalysed by enoyl-[acyl-carrier protein] reductase I: fabI. Alternatively: Hexadecanoyl-[acp] + NADP+ <=> trans-Hexadec-2-enoyl-[acp] + NADPH + H+ (R04970, EC 1.3.1.10). Catalysed by enoyl-[acyl-carrier protein] reductase I: fabI.

[beta-Oxidation (module M00087, complete in this genome)]
1) Palmitoyl-CoA => trans-Hexadec-2-enoyl-CoA. Palmitoyl-CoA + FAD <=> trans-Hexadec-2-enoyl-CoA + FADH2 (R01279, EC 1.3.99.-). Catalysed by acyl-CoA dehydrogenase: EH164_17735.
2) trans-Hexadec-2-enoyl-CoA <=> (S)-3-Hydroxyhexadecanoyl-CoA. (S)-3-Hydroxyhexadecanoyl-CoA <=> trans-Hexadec-2-enoyl-CoA + H2O (R04738, EC 4.2.1.17). Catalysed by 3-hydroxyacyl-CoA dehydrogenase / enoyl-CoA hydratase / 3-hydroxybutyryl-CoA epimerase: fadJ (EH164_06905); 3-hydroxyacyl-CoA dehydrogenase / enoyl-CoA hydratase / 3-hydroxybutyryl-CoA epimerase / enoyl-CoA isomerase: fadB (EH164_21250).
3) (S)-3-Hydroxyhexadecanoyl-CoA <=> 3-Oxopalmitoyl-CoA. (S)-3-Hydroxyhexadecanoyl-CoA + NAD+ <=> 3-Oxopalmitoyl-CoA + NADH + H+ (R04737, EC 1.1.1.35). Catalysed by 3-hydroxyacyl-CoA dehydrogenase / enoyl-CoA hydratase / 3-hydroxybutyryl-CoA epimerase: fadJ; 3-hydroxyacyl-CoA dehydrogenase / enoyl-CoA hydratase / 3-hydroxybutyryl-CoA epimerase / enoyl-CoA isomerase: fadB.
4) 3-Oxopalmitoyl-CoA <=> Tetradecanoyl-CoA + Acetyl-CoA. Tetradecanoyl-CoA + Acetyl-CoA <=> CoA + 3-Oxopalmitoyl-CoA (R03991, EC 2.3.1.16). Catalysed by acetyl-CoA acyltransferase: fadI (EH164_06900), fadA (EH164_21255).
5) Tetradecanoyl-CoA => trans-Tetradec-2-enoyl-CoA. Tetradecanoyl-CoA + FAD <=> trans-Tetradec-2-enoyl-CoA + FADH2 (R03990, EC 1.3.99.-). Catalysed by acyl-CoA dehydrogenase: EH164_17735.
6) trans-Tetradec-2-enoyl-CoA <=> (S)-3-Hydroxytetradecanoyl-CoA. (S)-3-Hydroxytetradecanoyl-CoA <=> trans-Tetradec-2-enoyl-CoA + H2O (R04740, EC 4.2.1.17). Catalysed by 3-hydroxyacyl-CoA dehydrogenase / enoyl-CoA hydratase / 3-hydroxybutyryl-CoA epimerase: fadJ; 3-hydroxyacyl-CoA dehydrogenase / enoyl-CoA hydratase / 3-hydroxybutyryl-CoA epimerase / enoyl-CoA isomerase: fadB.
7) (S)-3-Hydroxytetradecanoyl-CoA <=> 3-Oxotetradecanoyl-CoA. (S)-3-Hydroxytetradecanoyl-CoA + NAD+ <=> 3-Oxotetradecanoyl-CoA + NADH (R04739, EC 1.1.1.35). Catalysed by 3-hydroxyacyl-CoA dehydrogenase / enoyl-CoA hydratase / 3-hydroxybutyryl-CoA epimerase: fadJ; 3-hydroxyacyl-CoA dehydrogenase / enoyl-CoA hydratase / 3-hydroxybutyryl-CoA epimerase / enoyl-CoA isomerase: fadB.
8) 3-Oxotetradecanoyl-CoA <=> Lauroyl-CoA + Acetyl-CoA. Lauroyl-CoA + Acetyl-CoA <=> CoA + 3-Oxotetradecanoyl-CoA (R03858, EC 2.3.1.16). Catalysed by acetyl-CoA acyltransferase: fadI, fadA.
9) Lauroyl-CoA => 2-trans-Dodecenoyl-CoA. Lauroyl-CoA + FAD <=> 2-trans-Dodecenoyl-CoA + FADH2 (R03857, EC 1.3.99.-). Catalysed by acyl-CoA dehydrogenase: EH164_17735.
10) 2-trans-Dodecenoyl-CoA <=> (S)-3-Hydroxydodecanoyl-CoA. (S)-3-Hydroxydodecanoyl-CoA <=> 2-trans-Dodecenoyl-CoA + H2O (R04170, EC 4.2.1.17). Catalysed by 3-hydroxyacyl-CoA dehydrogenase / enoyl-CoA hydratase / 3-hydroxybutyryl-CoA epimerase: fadJ; 3-hydroxyacyl-CoA dehydrogenase / enoyl-CoA hydratase / 3-hydroxybutyryl-CoA epimerase / enoyl-CoA isomerase: fadB.
11) (S)-3-Hydroxydodecanoyl-CoA <=> 3-Oxododecanoyl-CoA. (S)-3-Hydroxydodecanoyl-CoA + NAD+ <=> 3-Oxododecanoyl-CoA + NADH + H+ (R04741, EC 1.1.1.35). Catalysed by 3-hydroxyacyl-CoA dehydrogenase / enoyl-CoA hydratase / 3-hydroxybutyryl-CoA epimerase: fadJ; 3-hydroxyacyl-CoA dehydrogenase / enoyl-CoA hydratase / 3-hydroxybutyryl-CoA epimerase / enoyl-CoA isomerase: fadB.
12) 3-Oxododecanoyl-CoA <=> Decanoyl-CoA + Acetyl-CoA. Decanoyl-CoA + Acetyl-CoA <=> CoA + 3-Oxododecanoyl-CoA (R04742, EC 2.3.1.16). Catalysed by acetyl-CoA acyltransferase: fadI, fadA.
13) Decanoyl-CoA => trans-Dec-2-enoyl-CoA. Decanoyl-CoA + FAD <=> trans-Dec-2-enoyl-CoA + FADH2 (R04754, EC 1.3.99.-). Catalysed by acyl-CoA dehydrogenase: EH164_17735.
14) trans-Dec-2-enoyl-CoA <=> (S)-Hydroxydecanoyl-CoA. (S)-Hydroxydecanoyl-CoA <=> trans-Dec-2-enoyl-CoA + H2O (R04744, EC 4.2.1.17). Catalysed by 3-hydroxyacyl-CoA dehydrogenase / enoyl-CoA hydratase / 3-hydroxybutyryl-CoA epimerase: fadJ; 3-hydroxyacyl-CoA dehydrogenase / enoyl-CoA hydratase / 3-hydroxybutyryl-CoA epimerase / enoyl-CoA isomerase: fadB.
15) (S)-Hydroxydecanoyl-CoA <=> 3-Oxodecanoyl-CoA. Reaction R04743. No gene is listed for this step.
16) 3-Oxodecanoyl-CoA <=> Octanoyl-CoA + Acetyl-CoA. Octanoyl-CoA + Acetyl-CoA <=> CoA + 3-Oxodecanoyl-CoA (R03778, EC 2.3.1.16). Catalysed by acetyl-CoA acyltransferase: fadI, fadA.
17) Octanoyl-CoA => trans-Oct-2-enoyl-CoA. Octanoyl-CoA + FAD <=> trans-Oct-2-enoyl-CoA + FADH2 (R03777, EC 1.3.99.-). Catalysed by acyl-CoA dehydrogenase: EH164_17735.
18) trans-Oct-2-enoyl-CoA <=> (S)-3-Hydroxyoctanoyl-CoA. (S)-3-Hydroxyoctanoyl-CoA <=> trans-Oct-2-enoyl-CoA + H2O (R04746, EC 4.2.1.17). Catalysed by 3-hydroxyacyl-CoA dehydrogenase / enoyl-CoA hydratase / 3-hydroxybutyryl-CoA epimerase: fadJ; 3-hydroxyacyl-CoA dehydrogenase / enoyl-CoA hydratase / 3-hydroxybutyryl-CoA epimerase / enoyl-CoA isomerase: fadB.
19) (S)-3-Hydroxyoctanoyl-CoA <=> 3-Oxooctanoyl-CoA. (S)-3-Hydroxyoctanoyl-CoA + NAD+ <=> 3-Oxooctanoyl-CoA + NADH + H+ (R04745, EC 1.1.1.35). Catalysed by 3-hydroxyacyl-CoA dehydrogenase / enoyl-CoA hydratase / 3-hydroxybutyryl-CoA epimerase: fadJ; 3-hydroxyacyl-CoA dehydrogenase / enoyl-CoA hydratase / 3-hydroxybutyryl-CoA epimerase / enoyl-CoA isomerase: fadB.
20) 3-Oxooctanoyl-CoA <=> Hexanoyl-CoA + Acetyl-CoA. Hexanoyl-CoA + Acetyl-CoA <=> CoA + 3-Oxooctanoyl-CoA (R04747, EC 2.3.1.16). Catalysed by acetyl-CoA acyltransferase: fadI, fadA.
21) Hexanoyl-CoA => trans-Hex-2-enoyl-CoA. Hexanoyl-CoA + FAD <=> trans-Hex-2-enoyl-CoA + FADH2 (R04751, EC 1.3.99.-). Catalysed by acyl-CoA dehydrogenase: EH164_17735.
22) trans-Hex-2-enoyl-CoA <=> (S)-Hydroxyhexanoyl-CoA. (S)-Hydroxyhexanoyl-CoA <=> trans-Hex-2-enoyl-CoA + H2O (R04749, EC 4.2.1.17). Catalysed by 3-hydroxyacyl-CoA dehydrogenase / enoyl-CoA hydratase / 3-hydroxybutyryl-CoA epimerase: fadJ; 3-hydroxyacyl-CoA dehydrogenase / enoyl-CoA hydratase / 3-hydroxybutyryl-CoA epimerase / enoyl-CoA isomerase: fadB.
23) (S)-Hydroxyhexanoyl-CoA <=> 3-Oxohexanoyl-CoA. (S)-Hydroxyhexanoyl-CoA + NAD+ <=> 3-Oxohexanoyl-CoA + NADH + H+ (R04748, EC 1.1.1.35). Catalysed by 3-hydroxyacyl-CoA dehydrogenase / enoyl-CoA hydratase / 3-hydroxybutyryl-CoA epimerase: fadJ; 3-hydroxyacyl-CoA dehydrogenase / enoyl-CoA hydratase / 3-hydroxybutyryl-CoA epimerase / enoyl-CoA isomerase: fadB.
24) 3-Oxohexanoyl-CoA <=> Butanoyl-CoA + Acetyl-CoA. Acetyl-CoA + Butanoyl-CoA <=> CoA + 3-Oxohexanoyl-CoA (R01177, EC 2.3.1.16, 2.3.1.9). Catalysed by acetyl-CoA C-acetyltransferase: EH164_03890; acetyl-CoA acyltransferase: fadI, fadA.
25) Butanoyl-CoA <=> Crotonoyl-CoA. Butanoyl-CoA + FAD <=> FADH2 + Crotonoyl-CoA (R01175, EC 1.3.99.-). Catalysed by acyl-CoA dehydrogenase: EH164_17735.
26) Crotonoyl-CoA <=> (S)-3-Hydroxybutanoyl-CoA. (S)-3-Hydroxybutanoyl-CoA <=> Crotonoyl-CoA + H2O (R03026, EC 4.2.1.17). Catalysed by 3-hydroxyacyl-CoA dehydrogenase / enoyl-CoA hydratase / 3-hydroxybutyryl-CoA epimerase: fadJ; 3-hydroxyacyl-CoA dehydrogenase / enoyl-CoA hydratase / 3-hydroxybutyryl-CoA epimerase / enoyl-CoA isomerase: fadB.
27) (S)-3-Hydroxybutanoyl-CoA <=> Acetoacetyl-CoA. (S)-3-Hydroxybutanoyl-CoA + NAD+ <=> Acetoacetyl-CoA + NADH + H+ (R01975, EC 1.1.1.35). Catalysed by 3-hydroxyacyl-CoA dehydrogenase / enoyl-CoA hydratase / 3-hydroxybutyryl-CoA epimerase: fadJ; 3-hydroxyacyl-CoA dehydrogenase / enoyl-CoA hydratase / 3-hydroxybutyryl-CoA epimerase / enoyl-CoA isomerase: fadB.
28) Acetoacetyl-CoA <=> Acetyl-CoA. 2 Acetyl-CoA <=> CoA + Acetoacetyl-CoA (R00238, EC 2.3.1.16, 2.3.1.9). Catalysed by acetyl-CoA C-acetyltransferase: EH164_03890; acetyl-CoA acyltransferase: fadI, fadA.

[Fatty acid biosynthesis, initiation (module M00082, complete in this genome)]
1) Acetyl-CoA => Malonyl-CoA. ATP + Acetyl-CoA + HCO3- <=> ADP + Orthophosphate + Malonyl-CoA (R00742, EC 6.4.1.2). Catalysed by acetyl-CoA carboxylase, biotin carboxylase subunit: accC (EH164_02180); acetyl-CoA carboxylase carboxyl transferase subunit alpha: accA (EH164_18135); acetyl-CoA carboxylase carboxyl transferase subunit beta: accD (EH164_06995); acetyl-CoA carboxylase biotin carboxyl carrier protein: EH164_02185.
2) Malonyl-CoA => Malonyl-[acyl-carrier protein]. Malonyl-CoA + Acyl-carrier protein <=> CoA + Malonyl-[acyl-carrier protein] (R01626, EC 2.3.1.39). Catalysed by [acyl-carrier-protein] S-malonyltransferase: fabD (EH164_13790), EH164_14225.
3) From the substrate of step 1: Acetyl-CoA => Acetyl-[acyl-carrier protein]. Reaction R01624. No gene is listed for this step.
4) Acetyl-[acyl-carrier protein] + Malonyl-[acyl-carrier protein] => Acetoacetyl-[acp]. Reaction R04355 (EH164_06955, EH164_13775, fabF, EH164_21605), as in step 1 of module M00083.
* Alternative to steps 3-4: Acetyl-CoA + Malonyl-[acyl-carrier protein] => Acetoacetyl-[acp]. Acetyl-CoA + Malonyl-[acyl-carrier protein] <=> Acetoacetyl-[acp] + CoA + CO2 (R10707, EC 2.3.1.180). Catalysed by 3-oxoacyl-[acyl-carrier-protein] synthase III: EH164_13795.

[Further reactions]
* Hexadecanoic acid => Palmitoyl-CoA. ATP + Hexadecanoic acid + CoA <=> AMP + Palmitoyl-CoA + Diphosphate (R01280, EC 6.2.1.3). Catalysed by long-chain-fatty-acid---CoA ligase: EH164_08760, fadD (EH164_09705).
* Hexadecanoyl-[acp] => 3-Oxostearoyl-[acp]. Hexadecanoyl-[acp] + Malonyl-[acyl-carrier protein] <=> 3-Oxostearoyl-[acp] + Acyl-carrier protein + CO2 (R07762, EC 2.3.1.179, 2.3.1.41). Catalysed by 3-oxoacyl-[acyl-carrier-protein] synthase I: EH164_06955; 3-oxoacyl-[acyl-carrier-protein] synthase II: EH164_13775, fabF, EH164_21605.
* 3-Oxostearoyl-[acp] => (3R)-3-Hydroxyoctadecanoyl-[acyl-carrier protein]. 3-Oxostearoyl-[acp] + NADPH + H+ <=> (3R)-3-Hydroxyoctadecanoyl-[acyl-carrier protein] + NADP+ (R07763, EC 1.1.1.100). Catalysed by 3-oxoacyl-[acyl-carrier protein] reductase: EH164_08775, fabG, EH164_14285, EH164_16310, EH164_21595.
* (3R)-3-Hydroxyoctadecanoyl-[acyl-carrier protein] => (2E)-Octadecenoyl-[acp]. (3R)-3-Hydroxyoctadecanoyl-[acyl-carrier protein] <=> (2E)-Octadecenoyl-[acp] + H2O (R07764, EC 2.3.1.-, 4.2.1.-). Catalysed by 3-hydroxyacyl-[acyl-carrier-protein] dehydratase: EH164_18160.
* (2E)-Octadecenoyl-[acp] => Octadecanoyl-[acyl-carrier protein]. (2E)-Octadecenoyl-[acp] + NADH + H+ <=> Octadecanoyl-[acyl-carrier protein] + NAD+ (R07765, EC 1.3.1.9). Catalysed by enoyl-[acyl-carrier protein] reductase I: fabI.

[Modules complete in this genome]
* beta-Oxidation, acyl-CoA synthesis (M00086)
* Fatty acid biosynthesis, initiation (M00082)
* Fatty acid biosynthesis, elongation (M00083)
* beta-Oxidation (M00087)

[Related pathways]
* Citrate cycle (TCA cycle)
